Pyrimidine metabolism in an organism or community that the file does not name
Subsystem of NausubeliERTm6 (maureencarey/paradigm), a genome-scale metabolic model of an organism or community that the file does not name. It holds 3 reactions and 3 genes.
The model file names no subsystems; reactions are grouped by the subsystem or pathway that their identifiers have in BiGG, VMH, KEGG or MetaCyc, so a group may be only a fragment of its pathway.

- DCMP + H2O + H+ => DUMP + Ammonium in the cytosol. DCMP deaminase (EC 3.5.4.12), encoded by NESG_01242-t26_1-p1.
- H2O + UTP => H+ + Phosphate + UDP in the cytosol. Nucleoside-triphosphatase (UTP) (EC 3.6.1.39, 3.6.1.5, 3.6.1.15), encoded by NESG_00516-t26_1-p1 or NESG_01606-t26_1-p1.
- DTDP + H2O => DTMP + H+ + Phosphate in the cytosol. DTDP phosphohydrolase (EC 3.6.1.5), encoded by NESG_01606-t26_1-p1.